Lactobacillus parabuchneri strain FAM23280 (Tjmoutinho/Lactobacillus): Naphthalene degradation
Organism: Lentilactobacillus parabuchneri
7 reactions and 7 genes.
The model file names no subsystems; reactions are grouped by the subsystem or pathway that their identifiers have in BiGG, VMH, KEGG or MetaCyc, so a group may be only a fragment of its pathway.

1. rxn04723 (rxn04723_c), EC 1.2.1.-
   H2O + NAD + 3-Methylsalicylaldehyde <=> NADH + 2 H+ + 3-Methylsalicylate  (cytosol)
   Genes: 152331__SBML_DOT SBML_DOT__peg_._1359

2. (2-naphthyl)methanol:NAD+ oxidoreductase (rxn04736_c), EC 1.1.1.1
   NAD + (2-Naphthyl)methanol <=> NADH + H+ + 2-Naphthaldehyde  (cytosol)
   Genes: 152331__SBML_DOT SBML_DOT__peg_._1184 or 152331__SBML_DOT SBML_DOT__peg_._141 or 152331__SBML_DOT SBML_DOT__peg_._1554 or 152331__SBML_DOT SBML_DOT__peg_._1943 or 152331__SBML_DOT SBML_DOT__peg_._2078

3. rxn04737 (rxn04737_c), EC 1.2.1.-
   H2O + NAD + 2-Naphthaldehyde <=> NADH + 2 H+ + 2-Naphthoic acid  (cytosol)
   Genes: 152331__SBML_DOT SBML_DOT__peg_._1359

4. salicylaldehyde:NAD+ oxidoreductase (rxn02107_c), EC 1.2.1.-, 1.2.1.65
   H2O + NAD + Salicylaldehyde <=> NADH + 2 H+ + SALC  (cytosol)
   Genes: 152331__SBML_DOT SBML_DOT__peg_._1359

5. 1-hydroxymethylnaphthalene:NAD+ oxidoreductase (rxn04726_c), EC 1.1.1.1
   NAD + 1-Naphthalenemethanol <=> NADH + H+ + 1-Naphthaldehyde  (cytosol)
   Genes: 152331__SBML_DOT SBML_DOT__peg_._1184 or 152331__SBML_DOT SBML_DOT__peg_._141 or 152331__SBML_DOT SBML_DOT__peg_._1554 or 152331__SBML_DOT SBML_DOT__peg_._1943 or 152331__SBML_DOT SBML_DOT__peg_._2078

6. rxn04727 (rxn04727_c), EC 1.2.1.-
   H2O + NAD + 1-Naphthaldehyde <=> NADH + 2 H+ + 1-Naphthoic acid  (cytosol)
   Genes: 152331__SBML_DOT SBML_DOT__peg_._1359

7. rxn04744 (rxn04744_c), EC 1.2.1.-
   H2O + NAD + 4-Hydroxymethylsalicylaldehyde <=> NADH + 2 H+ + 4-Hydroxymethylsalicylate  (cytosol)
   Genes: 152331__SBML_DOT SBML_DOT__peg_._1359

Genes: 152331__SBML_DOT, SBML_DOT__peg_._1359, SBML_DOT__peg_._1184, SBML_DOT__peg_._141, SBML_DOT__peg_._1554, SBML_DOT__peg_._1943, SBML_DOT__peg_._2078